AGORA2 Streptococcus pneumoniae GA44288: Terpenoid backbone biosynthesis
Organism: Streptococcus pneumoniae GA44288
9 reactions and 1 gene.

1. 1-deoxy-D-xylulose 5-phosphate synthase (DXPS), EC 4.1.3.37
   Glyceraldehyde 3-phosphate + H+ + Pyruvate => CO2 + 1-deoxy-D-xylulose 5-phosphate  (cytosol)

2. 1-deoxy-D-xylulose reductoisomerase (DXPRIi), EC 1.1.1.267
   1-deoxy-D-xylulose 5-phosphate + H+ + NADPH => 2-C-methyl-D-erythritol 4-phosphate + NADP+  (cytosol)

3. 2-C-methyl-D-erythritol 4-phosphate cytidylyltransferase (MEPCT), EC 2.7.7.60
   2-C-methyl-D-erythritol 4-phosphate + CTP + H+ => 4-(cytidine 5-diphospho)-2-C-methyl-D-erythritol + Diphosphate  (cytosol)
   Genes: SPAR81_RS09200

4. 4-(cytidine 5-diphospho)-2-C-methyl-D-erythritol kinase (CDPMEK), EC 2.7.1.148
   4-(cytidine 5-diphospho)-2-C-methyl-D-erythritol + ATP => 2-phospho-4-(cytidine 5-diphospho)-2-C-methyl-D-erythritol + ADP + H+  (cytosol)

5. 2-C-methyl-D-erythritol 2,4-cyclodiphosphate synthase (MECDPS), EC 4.6.1.12
   2-phospho-4-(cytidine 5-diphospho)-2-C-methyl-D-erythritol => 2-C-methyl-D-erythritol 2,4-cyclodiphosphate + CMP  (cytosol)

6. 2C-methyl-D-erythritol 2,4 cyclodiphosphate dehydratase (MECDPDH2), EC 1.17.7.1
   2-C-methyl-D-erythritol 2,4-cyclodiphosphate + NADH => 1-hydroxy-2-methyl-2-(E)-butenyl 4-diphosphate + H2O + NAD+  (cytosol)

7. 1-hydroxy-2-methyl-2-(E)-butenyl 4-diphosphate reductase (dmpp) (DMPPS), EC 1.17.1.2
   1-hydroxy-2-methyl-2-(E)-butenyl 4-diphosphate + H+ + NADH => Dimethylallyl diphosphate + H2O + NAD+  (cytosol)

8. prenyl transferase (PREN), EC 2.5.1.30
   Farnesyl diphosphate + 4 Isopentenyl diphosphate => all-trans-Heptaprenyl diphosphate + 4 Diphosphate  (cytosol)

9. all-trans-Heptaprenyltransferase (HETT), EC 2.5.1.90
   all-trans-Heptaprenyl diphosphate + Isopentenyl diphosphate => all-trans-Octaprenyl diphosphate + Diphosphate  (cytosol)